A KEGG organism pathway
Organism: Ruoffia tabacinasalis (Prokaryotes > Bacteria > Bacilli > Ruoffia)
Derived from the reference map by orthology, which does not show that the pathway is active here.
Only part of this genome's gene assignments is listed here.

## Reaction sequence 1
1) Pyruvate => (S)-2-Acetolactate. (S)-2-Acetolactate + CO2 <=> 2 Pyruvate (R00226, EC 2.2.1.6). Catalysed by acetolactate synthase I/II/III large subunit: ilvB (VQP54_08035); acetolactate synthase I/III small subunit: ilvN (VQP54_08040).
2) (S)-2-Acetolactate <=> 3-Hydroxy-3-methyl-2-oxobutanoic acid (R05071, EC 1.1.1.86). Catalysed by ketol-acid reductoisomerase: ilvC (VQP54_08045).
3) 3-Hydroxy-3-methyl-2-oxobutanoic acid => (R)-2,3-Dihydroxy-3-methylbutanoate. (R)-2,3-Dihydroxy-3-methylbutanoate + NADP+ <=> 3-Hydroxy-3-methyl-2-oxobutanoic acid + NADPH + H+ (R04440, EC 1.1.1.86). Catalysed by ketol-acid reductoisomerase: ilvC.
Alternative to steps 2-3: (S)-2-Acetolactate => (R)-2,3-Dihydroxy-3-methylbutanoate. (R)-2,3-Dihydroxy-3-methylbutanoate + NADP+ <=> (S)-2-Acetolactate + NADPH + H+ (R04439, EC 1.1.1.86). Catalysed by ketol-acid reductoisomerase: ilvC.
4) (R)-2,3-Dihydroxy-3-methylbutanoate => 3-Methyl-2-oxobutanoic acid. (R)-2,3-Dihydroxy-3-methylbutanoate <=> 3-Methyl-2-oxobutanoic acid + H2O (R04441, EC 4.2.1.9). Catalysed by dihydroxy-acid dehydratase: ilvD (VQP54_08030).
5) 3-Methyl-2-oxobutanoic acid <=> L-Valine. L-Valine + 2-Oxoglutarate <=> 3-Methyl-2-oxobutanoic acid + L-Glutamate (R01214, EC 2.6.1.42). Catalysed by branched-chain amino acid aminotransferase: VQP54_04070.
6) New starting compound: 2-Oxobutanoate => (S)-2-Aceto-2-hydroxybutanoate. Pyruvate + 2-Oxobutanoate <=> (S)-2-Aceto-2-hydroxybutanoate + CO2 (R08648, EC 2.2.1.6). Catalysed by acetolactate synthase I/II/III large subunit: ilvB; acetolactate synthase I/III small subunit: ilvN.
7) (S)-2-Aceto-2-hydroxybutanoate <=> (R)-3-Hydroxy-3-methyl-2-oxopentanoate (R05069, EC 1.1.1.86). Catalysed by ketol-acid reductoisomerase: ilvC.
8) (R)-3-Hydroxy-3-methyl-2-oxopentanoate => (R)-2,3-Dihydroxy-3-methylpentanoate. (R)-2,3-Dihydroxy-3-methylpentanoate + NADP+ <=> (R)-3-Hydroxy-3-methyl-2-oxopentanoate + NADPH + H+ (R05068, EC 1.1.1.86). Catalysed by ketol-acid reductoisomerase: ilvC.
9) (R)-2,3-Dihydroxy-3-methylpentanoate => (S)-3-Methyl-2-oxopentanoic acid. (R)-2,3-Dihydroxy-3-methylpentanoate <=> (S)-3-Methyl-2-oxopentanoic acid + H2O (R05070, EC 4.2.1.9). Catalysed by dihydroxy-acid dehydratase: ilvD.
10) (S)-3-Methyl-2-oxopentanoic acid <=> L-Isoleucine. L-Isoleucine + 2-Oxoglutarate <=> (S)-3-Methyl-2-oxopentanoic acid + L-Glutamate (R02199, EC 2.6.1.42). Catalysed by branched-chain amino acid aminotransferase: VQP54_04070.

## Reaction sequence 2 (genes listed for only part of it)
1) Pyruvate => (R)-2-Methylmalate. Reaction R07399.
2) (R)-2-Methylmalate => 2-Methylmaleate. (R)-2-Methylmalate <=> 2-Methylmaleate + H2O (R03896, EC 4.2.1.35). Catalysed by 3-isopropylmalate/(R)-2-methylmalate dehydratase large subunit: leuC (VQP54_08075); 3-isopropylmalate/(R)-2-methylmalate dehydratase small subunit: leuD (VQP54_08080).
3) 2-Methylmaleate => D-erythro-3-Methylmalate. 2-Methylmaleate + H2O <=> D-erythro-3-Methylmalate (R03898, EC 4.2.1.35). Catalysed by 3-isopropylmalate/(R)-2-methylmalate dehydratase large subunit: leuC; 3-isopropylmalate/(R)-2-methylmalate dehydratase small subunit: leuD.
4) D-erythro-3-Methylmalate => 2-Oxobutanoate. 2-Oxobutanoate + CO2 + NADH + H+ <=> D-erythro-3-Methylmalate + NAD+ (R00994, EC 1.1.1.85). Catalysed by 3-isopropylmalate dehydrogenase: leuB (VQP54_08070).

## Reaction sequence 3 (genes listed for only part of it)
1) 3-Methyl-2-oxobutanoic acid + Acetyl-CoA => alpha-Isopropylmalate. Reaction R01213.
2) alpha-Isopropylmalate => (2R,3S)-3-Isopropylmalate. alpha-Isopropylmalate <=> 2-Isopropylmaleate + H2O (R03968, EC 4.2.1.33). Catalysed by 3-isopropylmalate/(R)-2-methylmalate dehydratase large subunit: leuC; 3-isopropylmalate/(R)-2-methylmalate dehydratase small subunit: leuD. Then: (2R,3S)-3-Isopropylmalate <=> 2-Isopropylmaleate + H2O (R04001, EC 4.2.1.33). Catalysed by 3-isopropylmalate/(R)-2-methylmalate dehydratase large subunit: leuC; 3-isopropylmalate/(R)-2-methylmalate dehydratase small subunit: leuD.
3) (2R,3S)-3-Isopropylmalate => 4-Methyl-2-oxopentanoate. (2R,3S)-3-Isopropylmalate + NAD+ <=> (2S)-2-Isopropyl-3-oxosuccinate + NADH + H+ (R04426, EC 1.1.1.85). Catalysed by 3-isopropylmalate dehydrogenase: leuB. Then: 4-Methyl-2-oxopentanoate + CO2 <=> (2S)-2-Isopropyl-3-oxosuccinate (R01652). Non-enzymatic.

## Further reactions
N-Acetyl-L-glutamate => N-Acetyl-L-glutamate 5-phosphate. ATP + N-Acetyl-L-glutamate <=> ADP + N-Acetyl-L-glutamate 5-phosphate (R02649, EC 2.7.2.8). Catalysed by acetylglutamate kinase: argB (VQP54_10505).
N-Acetyl-L-glutamate 5-phosphate => N-Acetyl-L-glutamate 5-semialdehyde. N-Acetyl-L-glutamate 5-semialdehyde + Orthophosphate + NADP+ <=> N-Acetyl-L-glutamate 5-phosphate + NADPH + H+ (R03443, EC 1.2.1.38). Catalysed by N-acetyl-gamma-glutamyl-phosphate reductase: argC (VQP54_10515).
L-Aspartate => 4-Phospho-L-aspartate. ATP + L-Aspartate <=> ADP + 4-Phospho-L-aspartate (R00480, EC 2.7.2.4). Catalysed by aspartate kinase: VQP54_03905.
2-Oxoglutarate => Succinyl-CoA. 2-Oxoglutarate + CoA + NAD+ <=> Succinyl-CoA + CO2 + NADH + H+ (R08549, EC 1.2.1.105). Catalysed by dihydrolipoyl dehydrogenase: lpdA (VQP54_11675).
2-Oxoadipate => Glutaryl-CoA. 2-Oxoadipate + CoA + NAD+ <=> Glutaryl-CoA + CO2 + NADH + H+ (R01933, EC 1.2.1.-). Catalysed by dihydrolipoyl dehydrogenase: lpdA.
Pyruvate => Acetyl-CoA. Pyruvate + CoA + NAD+ <=> Acetyl-CoA + CO2 + NADH + H+ (R00209, EC 1.2.1.104). Catalysed by pyruvate dehydrogenase E1 component subunit alpha: pdhA (VQP54_11660); dihydrolipoyl dehydrogenase: lpdA.
3-Methyl-2-oxobutanoic acid => 2-Methylpropanoyl-CoA. 3-Methyl-2-oxobutanoic acid + CoA + NAD+ <=> 2-Methylpropanoyl-CoA + CO2 + NADH + H+ (R01210, EC 1.2.1.25). Catalysed by dihydrolipoyl dehydrogenase: lpdA.
2-Oxobutanoate <=> (S)-2-Aminobutanoate. (S)-2-Aminobutanoate + 2-Oxoglutarate <=> 2-Oxobutanoate + L-Glutamate (R10991, EC 2.6.1.42). Catalysed by branched-chain amino acid aminotransferase: VQP54_04070.
(S)-3-Methyl-2-oxopentanoic acid => (S)-2-Methylbutanoyl-CoA. (S)-3-Methyl-2-oxopentanoic acid + CoA + NAD+ <=> (S)-2-Methylbutanoyl-CoA + CO2 + NADH + H+ (R03171, EC 1.2.1.25). Catalysed by dihydrolipoyl dehydrogenase: lpdA.
alpha-Isopropylmalate => (2R,3S)-3-Isopropylmalate. (2R,3S)-3-Isopropylmalate <=> alpha-Isopropylmalate (R10170, EC 4.2.1.33). Catalysed by 3-isopropylmalate/(R)-2-methylmalate dehydratase large subunit: leuC; 3-isopropylmalate/(R)-2-methylmalate dehydratase small subunit: leuD.
(2R,3S)-3-Isopropylmalate => 4-Methyl-2-oxopentanoate. (2R,3S)-3-Isopropylmalate + NAD+ <=> 4-Methyl-2-oxopentanoate + CO2 + NADH + H+ (R10052, EC 1.1.1.85). Catalysed by 3-isopropylmalate dehydrogenase: leuB.
4-Methyl-2-oxopentanoate <=> L-Leucine. L-Leucine + 2-Oxoglutarate <=> 4-Methyl-2-oxopentanoate + L-Glutamate (R01090, EC 2.6.1.42). Catalysed by branched-chain amino acid aminotransferase: VQP54_04070.
4-Methyl-2-oxopentanoate => 3-Methylbutanoyl-CoA. 4-Methyl-2-oxopentanoate + CoA + NAD+ <=> 3-Methylbutanoyl-CoA + CO2 + NADH + H+ (R01651, EC 1.2.1.25). Catalysed by dihydrolipoyl dehydrogenase: lpdA.
2-(2'-Methylthio)ethylmalic acid <=> 3-(2'-Methylthio)ethylmalic acid (R08620, EC 4.2.1.170). Catalysed by 3-isopropylmalate/(R)-2-methylmalate dehydratase large subunit: leuC.
Links 2-Oxo-5-methylthiopentanoic acid and Homomethionine. 2-Oxo-5-methylthiopentanoic acid + L-Amino acid <=> Homomethionine + 2-Oxo acid (R08622, EC 2.6.1.-). Catalysed by branched-chain amino acid aminotransferase: VQP54_04070.
2-(3'-Methylthio)propylmalic acid <=> 3-(3'-Methylthio)propylmalic acid (R08624, EC 4.2.1.170). Catalysed by 3-isopropylmalate/(R)-2-methylmalate dehydratase large subunit: leuC.
Links 2-Oxo-6-methylthiohexanoic acid and Dihomomethionine. 2-Oxo-6-methylthiohexanoic acid + L-Amino acid <=> Dihomomethionine + 2-Oxo acid (R08626, EC 2.6.1.-). Catalysed by branched-chain amino acid aminotransferase: VQP54_04070.
2-(4'-Methylthio)butylmalic acid <=> 3-(4'-Methylthio)butylmalic acid (R08628, EC 4.2.1.170). Catalysed by 3-isopropylmalate/(R)-2-methylmalate dehydratase large subunit: leuC.
2-(5'-Methylthio)pentylmalic acid <=> 3-(5'-Methylthio)pentylmalic acid (R08634, EC 4.2.1.170). Catalysed by 3-isopropylmalate/(R)-2-methylmalate dehydratase large subunit: leuC.
2-(6'-Methylthio)hexylmalic acid <=> 3-(6'-Methylthio)hexylmalic acid (R08641, EC 4.2.1.170). Catalysed by 3-isopropylmalate/(R)-2-methylmalate dehydratase large subunit: leuC.
2-(7'-Methylthio)heptylmalic acid <=> 3-(7'-Methylthio)heptylmalic acid (R08645, EC 4.2.1.170). Catalysed by 3-isopropylmalate/(R)-2-methylmalate dehydratase large subunit: leuC.

Name of this pathway: 2-Oxocarboxylic acid metabolism - Ruoffia tabacinasalis
KEGG pathway rtf01210
Class: Pathway map

## Modules complete in this genome
Valine/isoleucine biosynthesis, pyruvate => valine / 2-oxobutanoate => isoleucine (M00019)
Ornithine biosynthesis, glutamate => ornithine (M00028)
